Inositol phosphate metabolism in Salmonella enterica subsp enterica serovar Heidelberg str CFSAN00328
Subsystem of AGORA2 Salmonella enterica subsp enterica serovar Heidelberg str CFSAN00328, a genome-scale metabolic model of Salmonella enterica subsp enterica serovar Heidelberg str CFSAN00328, version 2.01. It holds 3 reactions and 1 gene.

1. Myo-Inositol 1-Phosphatase, EC 3.1.3.25
   H2O + 1D-myo-inositol 1-phosphate(2-) → myo-inositol + phosphate  (cytosol)
   Genes: CFSAN00328_RS33075
   Rhea 27673; KEGG R01185; MetaNetX MNXR101570

2. Myo-Inositol 3-Phosphatase, EC 3.1.3.25
   H2O + 1D-myo-inositol 3-phosphate(2-) → myo-inositol + phosphate  (cytosol)
   Genes: CFSAN00328_RS33075
   Rhea 30742; KEGG R01187; MetaNetX MNXR101574

3. Myo-Inositol 4-Phosphatase, EC 3.1.3.25
   H2O + 1D-myo-inositol 4-phosphate(2-) → myo-inositol + phosphate  (cytosol)
   Genes: CFSAN00328_RS33075
   Rhea 30738; KEGG R01186; MetaNetX MNXR101579